Chloroalkane and chloroalkene degradation - Acinetobacter baumannii AYE
KEGG pathway aby00625
Organism: Acinetobacter baumannii AYE (Prokaryotes > Bacteria > other Gammaproteobacteria > Acinetobacter)
Genes are placed on KEGG's reference pathway by orthology. The organism may not use every step.
Class: Metabolism > Xenobiotics biodegradation and metabolism

Reactions
- Chloroacetaldehyde => Chloroacetic acid. Chloroacetaldehyde + NAD+ + H2O <=> Chloroacetic acid + NADH + H+ (R05286, EC 1.2.1.3). Catalysed by aldehyde dehydrogenase (NAD+): putative aldehyde dehydrogenase (ABAYE1066).
- trans-3-Chloro-2-propene-1-ol => trans-3-Chloroallyl aldehyde. trans-3-Chloro-2-propene-1-ol + NAD+ <=> trans-3-Chloroallyl aldehyde + NADH + H+ (R05233, EC 1.1.1.1). Catalysed by S-(hydroxymethyl)glutathione dehydrogenase / alcohol dehydrogenase: frmA (ABAYE1861), adhC (p3ABAYE0024); alcohol dehydrogenase: ABAYE1463.
- trans-3-Chloroallyl aldehyde => trans-3-Chloroacrylic acid. trans-3-Chloroallyl aldehyde + H2O <=> trans-3-Chloroacrylic acid + 2 H+ (R05237, EC 1.2.1.3). Catalysed by aldehyde dehydrogenase (NAD+): putative aldehyde dehydrogenase.
- cis-3-Chloro-2-propene-1-ol => cis-3-Chloroallyl aldehyde. cis-3-Chloro-2-propene-1-ol + NAD+ <=> cis-3-Chloroallyl aldehyde + NADH + H+ (R05234, EC 1.1.1.1). Catalysed by S-(hydroxymethyl)glutathione dehydrogenase / alcohol dehydrogenase: frmA, adhC; alcohol dehydrogenase: ABAYE1463.
- cis-3-Chloroallyl aldehyde => cis-3-Chloroacrylic acid. cis-3-Chloroallyl aldehyde + H2O <=> cis-3-Chloroacrylic acid + 2 H+ (R05238, EC 1.2.1.3). Catalysed by aldehyde dehydrogenase (NAD+): putative aldehyde dehydrogenase.
